Pathway: Valine, leucine and isoleucine biosynthesis - Streptomyces sp. SAT1
KEGG pathway strt00290
Organism: Streptomyces sp. SAT1 (Prokaryotes > Bacteria > Actinomycetota > Streptomyces)
Derived from the reference map by orthology, which does not show that the pathway is active here.
Class: Metabolism > Amino acid metabolism

Valine/isoleucine biosynthesis, pyruvate => valine / 2-oxobutanoate => isoleucine (module M00019, complete in this genome):
1) Pyruvate => (S)-2-Acetolactate. (S)-2-Acetolactate + CO2 <=> 2 Pyruvate (R00226, EC 2.2.1.6). Catalysed by acetolactate synthase I/II/III large subunit: A8713_11055, A8713_22360; acetolactate synthase I/III small subunit: A8713_22365.
2) (S)-2-Acetolactate <=> 3-Hydroxy-3-methyl-2-oxobutanoic acid (R05071, EC 1.1.1.86). Catalysed by ketol-acid reductoisomerase: A8713_22370.
3) 3-Hydroxy-3-methyl-2-oxobutanoic acid <=> (R)-2,3-Dihydroxy-3-methylbutanoate. (R)-2,3-Dihydroxy-3-methylbutanoate + NADP+ <=> 3-Hydroxy-3-methyl-2-oxobutanoic acid + NADPH + H+ (R04440, EC 1.1.1.86). Catalysed by ketol-acid reductoisomerase: A8713_22370.
  Alternative to steps 2-3: (S)-2-Acetolactate => (R)-2,3-Dihydroxy-3-methylbutanoate. (R)-2,3-Dihydroxy-3-methylbutanoate + NADP+ <=> (S)-2-Acetolactate + NADPH + H+ (R04439, EC 1.1.1.86). Catalysed by ketol-acid reductoisomerase: A8713_22370.
4) (R)-2,3-Dihydroxy-3-methylbutanoate => 3-Methyl-2-oxobutanoic acid. (R)-2,3-Dihydroxy-3-methylbutanoate <=> 3-Methyl-2-oxobutanoic acid + H2O (R04441, EC 4.2.1.9). Catalysed by dihydroxy-acid dehydratase: A8713_17620.
5) 3-Methyl-2-oxobutanoic acid => L-Valine. L-Valine + 2-Oxoglutarate <=> 3-Methyl-2-oxobutanoic acid + L-Glutamate (R01214, EC 2.6.1.42). Catalysed by branched-chain amino acid aminotransferase: A8713_05340, A8713_16910, A8713_22420.
6) New starting compound: 2-Oxobutanoate => (S)-2-Aceto-2-hydroxybutanoate. Pyruvate + 2-Oxobutanoate <=> (S)-2-Aceto-2-hydroxybutanoate + CO2 (R08648, EC 2.2.1.6). Catalysed by acetolactate synthase I/II/III large subunit: A8713_11055, A8713_22360; acetolactate synthase I/III small subunit: A8713_22365.
7) (S)-2-Aceto-2-hydroxybutanoate <=> (R)-3-Hydroxy-3-methyl-2-oxopentanoate (R05069, EC 1.1.1.86). Catalysed by ketol-acid reductoisomerase: A8713_22370.
8) (R)-3-Hydroxy-3-methyl-2-oxopentanoate <=> (R)-2,3-Dihydroxy-3-methylpentanoate. (R)-2,3-Dihydroxy-3-methylpentanoate + NADP+ <=> (R)-3-Hydroxy-3-methyl-2-oxopentanoate + NADPH + H+ (R05068, EC 1.1.1.86). Catalysed by ketol-acid reductoisomerase: A8713_22370.
9) (R)-2,3-Dihydroxy-3-methylpentanoate => (S)-3-Methyl-2-oxopentanoic acid. (R)-2,3-Dihydroxy-3-methylpentanoate <=> (S)-3-Methyl-2-oxopentanoic acid + H2O (R05070, EC 4.2.1.9). Catalysed by dihydroxy-acid dehydratase: A8713_17620.
10) (S)-3-Methyl-2-oxopentanoic acid => L-Isoleucine. L-Isoleucine + 2-Oxoglutarate <=> (S)-3-Methyl-2-oxopentanoic acid + L-Glutamate (R02199, EC 2.6.1.42). Catalysed by branched-chain amino acid aminotransferase: A8713_05340, A8713_16910, A8713_22420.

Leucine biosynthesis, 2-oxoisovalerate => 2-oxoisocaproate (module M00432, complete in this genome):
1) 3-Methyl-2-oxobutanoic acid + Acetyl-CoA => alpha-Isopropylmalate. alpha-Isopropylmalate + CoA <=> Acetyl-CoA + 3-Methyl-2-oxobutanoic acid + H2O (R01213, EC 2.3.3.13). Catalysed by 2-isopropylmalate synthase: A8713_09850, A8713_22105, A8713_22475.
2) alpha-Isopropylmalate <=> (2R,3S)-3-Isopropylmalate. alpha-Isopropylmalate <=> 2-Isopropylmaleate + H2O (R03968, EC 4.2.1.33). Catalysed by 3-isopropylmalate/(R)-2-methylmalate dehydratase large subunit: A8713_22640; 3-isopropylmalate/(R)-2-methylmalate dehydratase small subunit: A8713_22645. Then: (2R,3S)-3-Isopropylmalate <=> 2-Isopropylmaleate + H2O (R04001, EC 4.2.1.33). Catalysed by 3-isopropylmalate/(R)-2-methylmalate dehydratase large subunit: A8713_22640; 3-isopropylmalate/(R)-2-methylmalate dehydratase small subunit: A8713_22645.
3) (2R,3S)-3-Isopropylmalate => 4-Methyl-2-oxopentanoate. (2R,3S)-3-Isopropylmalate + NAD+ <=> (2S)-2-Isopropyl-3-oxosuccinate + NADH + H+ (R04426, EC 1.1.1.85). Catalysed by 3-isopropylmalate dehydrogenase: A8713_22415. Then: 4-Methyl-2-oxopentanoate + CO2 <=> (2S)-2-Isopropyl-3-oxosuccinate (R01652). Non-enzymatic.

Isoleucine biosynthesis, pyruvate => 2-oxobutanoate (module M00535, partly present):
1) Pyruvate => (R)-2-Methylmalate. Reaction R07399. No gene is listed for this step.
2) (R)-2-Methylmalate => 2-Methylmaleate. (R)-2-Methylmalate <=> 2-Methylmaleate + H2O (R03896, EC 4.2.1.35). Catalysed by 3-isopropylmalate/(R)-2-methylmalate dehydratase large subunit: A8713_22640; 3-isopropylmalate/(R)-2-methylmalate dehydratase small subunit: A8713_22645.
3) 2-Methylmaleate => D-erythro-3-Methylmalate. 2-Methylmaleate + H2O <=> D-erythro-3-Methylmalate (R03898, EC 4.2.1.35). Catalysed by 3-isopropylmalate/(R)-2-methylmalate dehydratase large subunit: A8713_22640; 3-isopropylmalate/(R)-2-methylmalate dehydratase small subunit: A8713_22645.
4) D-erythro-3-Methylmalate => 2-Oxobutanoate. 2-Oxobutanoate + CO2 + NADH + H+ <=> D-erythro-3-Methylmalate + NAD+ (R00994, EC 1.1.1.85). Catalysed by 3-isopropylmalate dehydrogenase: A8713_22415.

Further reactions:
  L-Threonine => 2-Oxobutanoate. L-Threonine <=> 2-Oxobutanoate + Ammonia (R00996, EC 4.3.1.19). Catalysed by threonine dehydratase: A8713_02525, A8713_19860.
  3-Methyl-2-oxobutanoic acid <=> L-Valine. L-Valine + Pyruvate <=> 3-Methyl-2-oxobutanoic acid + L-Alanine (R01215, EC 2.6.1.66). Catalysed by alanine-synthesizing transaminase: A8713_20015, A8713_25965.
  L-Leucine <=> 4-Methyl-2-oxopentanoate. L-Leucine + 2-Oxoglutarate <=> 4-Methyl-2-oxopentanoate + L-Glutamate (R01090, EC 2.6.1.42). Catalysed by branched-chain amino acid aminotransferase: A8713_05340, A8713_16910, A8713_22420.

Compounds on the reference map, across all species:
Pyruvate; Acetyl-CoA; 2-Oxobutanoate; L-Leucine; 3-Methyl-2-oxobutanoic acid; L-Valine; L-Threonine; 4-Methyl-2-oxopentanoate; L-Isoleucine; (S)-3-Methyl-2-oxopentanoic acid; 2-Methylmaleate; alpha-Isopropylmalate; (R)-2-Methylmalate; 2-Isopropylmaleate; 3-Hydroxy-3-methyl-2-oxobutanoic acid; (2S)-2-Isopropyl-3-oxosuccinate; (R)-2,3-Dihydroxy-3-methylbutanoate; (2R,3S)-3-Isopropylmalate; (S)-2-Aceto-2-hydroxybutanoate; (R)-2,3-Dihydroxy-3-methylpentanoate; (S)-2-Acetolactate; D-erythro-3-Methylmalate; (R)-3-Hydroxy-3-methyl-2-oxopentanoate

Modules complete in this genome:
  Valine/isoleucine biosynthesis, pyruvate => valine / 2-oxobutanoate => isoleucine (M00019)
  Isoleucine biosynthesis, threonine => 2-oxobutanoate => isoleucine (M00570)
  Leucine biosynthesis, 2-oxoisovalerate => 2-oxoisocaproate (M00432)

Related pathways:
  Glycine, serine and threonine metabolism; Valine, leucine and isoleucine degradation; Pyruvate metabolism
